Pathway: Metabolic pathways - Phocoena sinus (vaquita) (part 9 of 15)
KEGG pathway psiu01100
Organism: Phocoena sinus (vaquita) (Eukaryotes > Animals > Mammals > Artiodactyla)
Derived from the reference map by orthology, which does not show that the pathway is active here.

## Further reactions
* 5,10-Methylenetetrahydrofolate <=> 5-Methyltetrahydrofolate. 5-Methyltetrahydrofolate + NADP+ <=> 5,10-Methylenetetrahydrofolate + NADPH + H+ (R01224, EC 1.5.1.53). Catalysed by methylenetetrahydrofolate reductase (NADPH): MTHFR (116748237).
* Tetrahydrofolate <=> Folinic acid. Folinic acid + L-Glutamate <=> Tetrahydrofolate + N-Formyl-L-glutamate (R03189, EC 2.1.2.5). Catalysed by glutamate formiminotransferase / formiminotetrahydrofolate cyclodeaminase: FTCD.
* Folinic acid <=> 5,10-Methenyltetrahydrofolate. ATP + Folinic acid + H+ <=> ADP + Orthophosphate + 5,10-Methenyltetrahydrofolate (R02301, EC 6.3.3.2). Catalysed by 5-formyltetrahydrofolate cyclo-ligase: 116747437.
* 5,10-Methenyltetrahydrofolate <=> 5-Formiminotetrahydrofolate. 5-Formiminotetrahydrofolate + H+ <=> 5,10-Methenyltetrahydrofolate + Ammonia (R02302, EC 4.3.1.4). Catalysed by glutamate formiminotransferase / formiminotetrahydrofolate cyclodeaminase: FTCD.
* Tetrahydrofolate <=> 10-Formyltetrahydrofolate. L-Methionyl-tRNA + 10-Formyltetrahydrofolate <=> Tetrahydrofolate + N-Formylmethionyl-tRNA (R03940, EC 2.1.2.9). Catalysed by methionyl-tRNA formyltransferase: MTFMT (116749930).
* Tetrahydrofolate <=> 5,10-Methenyltetrahydrofolate. 5'-Phosphoribosylglycinamide + 5,10-Methenyltetrahydrofolate + H2O <=> 5'-Phosphoribosyl-N-formylglycinamide + Tetrahydrofolate (R04326, EC 2.1.2.2). Catalysed by phosphoribosylamine--glycine ligase / phosphoribosylglycinamide formyltransferase / phosphoribosylformylglycinamidine cyclo-ligase: GART.
* Folate <=> Tetrahydrofolate. Tetrahydrofolate + 2 NADP+ <=> Folate + 2 NADPH + 2 H+ (R00940, EC 1.5.1.3). Catalysed by dihydrofolate reductase: DHFR, 116757646, 116757985, 116759048, 116759053.
* Dihydrofolate <=> Folate. Dihydrofolate + NADP+ <=> Folate + NADPH + H+ (R02236, EC 1.5.1.3). Catalysed by dihydrofolate reductase: DHFR, 116757646, 116757985, 116759048, 116759053.
* L-Methionine <=> 4-Methylthio-2-oxobutanoic acid. L-Methionine + H2O + Oxygen <=> 4-Methylthio-2-oxobutanoic acid + Ammonia + Hydrogen peroxide (R00648, EC 1.4.3.2). Catalysed by L-amino-acid oxidase: IL4I1, 116760484.
* Methanethiol <=> Hydrogen sulfide. Methanethiol + Oxygen + H2O <=> Hydrogen sulfide + Formaldehyde + Hydrogen peroxide (R01851, EC 1.8.3.4). Catalysed by methanethiol oxidase: SELENBP1 (116757592).
* Thiosulfate <=> Sulfite. Thiosulfate + Cyanide ion <=> Sulfite + Thiocyanate (R01931, EC 2.8.1.1). Catalysed by thiosulfate/3-mercaptopyruvate sulfurtransferase: MPST, TST.
* ADP <=> AMP. ADP + H2O <=> AMP + Orthophosphate (R00122, EC 3.6.1.5). Catalysed by apyrase: ENTPD1, ENTPD8, ENTPD3.
* AMP <=> Adenosine. ATP + Adenosine <=> ADP + AMP (R00185, EC 2.7.1.20). Catalysed by adenosine kinase: ADK (116741783).
* Adenosine <=> Adenine. Adenosine + Orthophosphate <=> Adenine + alpha-D-Ribose 1-phosphate (R01561, EC 2.4.2.1). Catalysed by purine-nucleoside phosphorylase: PNP; purine-nucleoside/S-methyl-5'-thioadenosine phosphorylase / adenosine deaminase: LACC1.
* AMP <=> Adenine. AMP + Diphosphate <=> Adenine + 5-Phospho-alpha-D-ribose 1-diphosphate (R00190, EC 2.4.2.7). Catalysed by adenine phosphoribosyltransferase: APRT (116743512).
* P1,P4-Bis(5'-adenosyl)tetraphosphate <=> ATP. P1,P4-Bis(5'-adenosyl)tetraphosphate + H2O <=> ATP + AMP (R00184, EC 3.6.1.17). Catalysed by bis(5'-nucleosidyl)-tetraphosphatase: NUDT2 (116754929).
* ATP <=> AMP. ATP + H2O <=> AMP + Diphosphate (R00087, EC 3.6.1.9). Catalysed by ectonucleotide pyrophosphatase/phosphodiesterase family member 1/3: ENPP3, ENPP1.
* ATP <=> 3',5'-Cyclic AMP. ATP <=> 3',5'-Cyclic AMP + Diphosphate (R00089, EC 4.6.1.1). Catalysed by adenylate cyclase 1: ADCY1; adenylate cyclase 2: ADCY2; adenylate cyclase 3: ADCY3; adenylate cyclase 4: ADCY4; adenylate cyclase 5: ADCY5; adenylate cyclase 6: ADCY6; adenylate cyclase 7: ADCY7; adenylate cyclase 8: ADCY8; adenylate cyclase 9: ADCY9; adenylate cyclase 10: ADCY10, 116762679.
* 3',5'-Cyclic AMP <=> AMP. 3',5'-Cyclic AMP + H2O <=> AMP (R00191, EC 3.1.4.17, 3.1.4.53). Catalysed by cAMP-specific phosphodiesterase 4: PDE4B (116750878), PDE4D (116751251), PDE4A (116751469), PDE4C (116752088); cGMP-inhibited 3',5'-cyclic phosphodiesterase B: PDE3B; dual 3',5'-cyclic-AMP and -GMP phosphodiesterase 11: PDE11A; calcium/calmodulin-dependent 3',5'-cyclic nucleotide phosphodiesterase: PDE1A, PDE1C, PDE1B; cGMP-dependent 3',5'-cyclic phosphodiesterase: PDE2A; high affinity cAMP-specific 3',5'-cyclic phosphodiesterase 7: PDE7A (116742396), PDE7B (116763611); high affinity cAMP-specific and IBMX-insensitive 3',5'-cyclic phosphodiesterase 8: 116740856, PDE8A (116746651), PDE8B (116750827); cAMP and cAMP-inhibited cGMP 3',5'-cyclic phosphodiesterase 10: PDE10A; cGMP-inhibited 3',5'-cyclic phosphodiesterase A: PDE3A.
* dATP <=> dADP. dATP + Pyruvate <=> dADP + Phosphoenolpyruvate (R01138, EC 2.7.1.40). Catalysed by pyruvate kinase: PKM; pyruvate kinase isozymes R/L: PKLR.
* dADP <=> dAMP. ATP + dAMP <=> ADP + dADP (R01547, EC 2.7.4.3). Catalysed by adenylate kinase: 116748937, AK7, 116750611, AK5, AK8, AK1, AK2, AK4; adenylate kinase: AK6, 116755779; adenylate/nucleoside-diphosphate kinase: AK9.
* dAMP <=> Deoxyadenosine. dAMP + H2O <=> Deoxyadenosine + Orthophosphate (R02088, EC 3.1.3.5, 3.1.3.89). Catalysed by 5'-nucleotidase: NT5C2, NT5C, NT5M, NT5C1A, NT5DC4, NT5C1B; 5'-deoxynucleotidase: HDDC2; 5'-nucleotidase: NT5E.
* Deoxyadenosine <=> Deoxyinosine. Deoxyadenosine + H2O <=> Deoxyinosine + Ammonia (R02556, EC 3.5.4.4). Catalysed by adenosine deaminase: ADA; adenosine deaminase CECR1: ADA2.
* Deoxyadenosine <=> Adenine. Deoxyadenosine + Orthophosphate <=> Adenine + 2-Deoxy-D-ribose 1-phosphate (R02557, EC 2.4.2.1). Catalysed by purine-nucleoside phosphorylase: PNP.
* dAMP <=> Deoxyadenosine. ATP + Deoxyadenosine <=> ADP + dAMP (R02089, EC 2.7.1.76). Catalysed by deoxycitidine/deoxyadenosine/deoxyguanosine kinase: DCK.
* Sulfite <=> Sulfate. Sulfite + Oxygen + H2O <=> Sulfate + Hydrogen peroxide (R00533, EC 1.8.3.1). Catalysed by sulfite oxidase: SUOX (116760341).
* Hydrogen sulfide <=> S-Sulfanylglutathione. Hydrogen sulfide + Glutathione + Quinone <=> S-Sulfanylglutathione + Hydroquinone (R11929, EC 1.8.5.8). Catalysed by eukaryotic sulfide quinone oxidoreductase: SQOR (116749215).
* S-Sulfanylglutathione <=> Sulfite. S-Sulfanylglutathione + Oxygen + H2O <=> Glutathione + Sulfite (R08678, EC 1.13.11.18). Catalysed by sulfur dioxygenase: ETHE1 (116744441).
* Cob(I)yrinate a,c diamide <=> Adenosyl cobyrinate a,c diamide. Cob(I)yrinate a,c diamide + ATP <=> Adenosyl cobyrinate a,c diamide + Triphosphate (R05220, EC 2.5.1.17). Catalysed by cob(I)alamin adenosyltransferase: MMAB.
* 1-(5'-Phosphoribosyl)-5-amino-4-imidazolecarboxamide <=> 5-Amino-4-imidazolecarboxyamide. 1-(5'-Phosphoribosyl)-5-amino-4-imidazolecarboxamide + Diphosphate <=> 5-Amino-4-imidazolecarboxyamide + 5-Phospho-alpha-D-ribose 1-diphosphate (R04378, EC 2.4.2.7). Catalysed by adenine phosphoribosyltransferase: APRT.
* Hypoxanthine <=> Deoxyinosine. Deoxyinosine + Orthophosphate <=> Hypoxanthine + 2-Deoxy-D-ribose 1-phosphate (R02748, EC 2.4.2.1). Catalysed by purine-nucleoside phosphorylase: PNP.
* IMP <=> Hypoxanthine. IMP + Diphosphate <=> Hypoxanthine + 5-Phospho-alpha-D-ribose 1-diphosphate (R01132, EC 2.4.2.8). Catalysed by hypoxanthine phosphoribosyltransferase: 116743479, 116747992, 116756734, 116759689, 116760262, 116762130.
* IMP <=> GMP. IMP + Ammonia + NADP+ <=> GMP + NADPH + H+ (R01134, EC 1.7.1.7). Catalysed by GMP reductase: GMPR2 (116748726), GMPR (116761612).
* Dimethylallyl diphosphate <=> tRNA containing 6-isopentenyladenosine. Dimethylallyl diphosphate + tRNA adenine <=> Diphosphate + tRNA containing 6-isopentenyladenosine (R01122, EC 2.5.1.75). Catalysed by tRNA dimethylallyltransferase: TRIT1 (116758616).
* 3-Methyl-2-oxobutanoic acid <=> [Dihydrolipoyllysine-residue (2-methylpropanoyl)transferase] S-(2-methylpropanoyl)dihydrolipoyllysine. 3-Methyl-2-oxobutanoic acid + Enzyme N6-(lipoyl)lysine <=> [Dihydrolipoyllysine-residue (2-methylpropanoyl)transferase] S-(2-methylpropanoyl)dihydrolipoyllysine + CO2 (R01701, EC 1.2.4.4). Catalysed by 2-oxoisovalerate dehydrogenase E1 component subunit alpha: BCKDHA; 2-oxoisovalerate dehydrogenase E1 component subunit beta: BCKDHB.
* 2-Oxobutanoate <=> 2-(alpha-Hydroxypropyl)thiamine diphosphate. 2-Oxobutanoate + Thiamin diphosphate <=> 2-(alpha-Hydroxypropyl)thiamine diphosphate + CO2 (R10996, EC 1.2.4.4). Catalysed by 2-oxoisovalerate dehydrogenase E1 component subunit alpha: BCKDHA; 2-oxoisovalerate dehydrogenase E1 component subunit beta: BCKDHB.
* 2-(alpha-Hydroxypropyl)thiamine diphosphate <=> Enzyme N6-(S-propyldihydrolipoyl)lysine. 2-(alpha-Hydroxypropyl)thiamine diphosphate + Enzyme N6-(lipoyl)lysine <=> Enzyme N6-(S-propyldihydrolipoyl)lysine + Thiamin diphosphate (R10997, EC 1.2.4.4). Catalysed by 2-oxoisovalerate dehydrogenase E1 component subunit alpha: BCKDHA; 2-oxoisovalerate dehydrogenase E1 component subunit beta: BCKDHB.
* (S)-3-Methyl-2-oxopentanoic acid <=> [Dihydrolipoyllysine-residue (2-methylpropanoyl)transferase] S-(2-methylbutanoyl)dihydrolipoyllysine. (S)-3-Methyl-2-oxopentanoic acid + Enzyme N6-(lipoyl)lysine <=> [Dihydrolipoyllysine-residue (2-methylpropanoyl)transferase] S-(2-methylbutanoyl)dihydrolipoyllysine + CO2 (R04225, EC 1.2.4.4). Catalysed by 2-oxoisovalerate dehydrogenase E1 component subunit alpha: BCKDHA; 2-oxoisovalerate dehydrogenase E1 component subunit beta: BCKDHB.
* (S)-2-Methylbutanoyl-CoA <=> [Dihydrolipoyllysine-residue (2-methylpropanoyl)transferase] S-(2-methylbutanoyl)dihydrolipoyllysine. (S)-2-Methylbutanoyl-CoA + Enzyme N6-(dihydrolipoyl)lysine <=> CoA + [Dihydrolipoyllysine-residue (2-methylpropanoyl)transferase] S-(2-methylbutanoyl)dihydrolipoyllysine (R03174, EC 2.3.1.168). Catalysed by 2-oxoisovalerate dehydrogenase E2 component (dihydrolipoyl transacylase): DBT.
* D-Fructose <=> D-Fructose 6-phosphate. ATP + D-Fructose <=> ADP + D-Fructose 6-phosphate (R00760, EC 2.7.1.1). Catalysed by hexokinase: HK1, HKDC1, HK3, HK2.
* D-Fructose <=> D-Fructose 1-phosphate. ATP + D-Fructose <=> ADP + D-Fructose 1-phosphate (R00866, EC 2.7.1.3). Catalysed by ketohexokinase: KHK (116764167).
* D-Fructose 1-phosphate <=> Glycerone phosphate. D-Fructose 1-phosphate <=> Glycerone phosphate + D-Glyceraldehyde (R02568, EC 4.1.2.13). Catalysed by fructose-bisphosphate aldolase, class I: ALDOA, ALDOC, ALDOB.
* alpha-D-Glucose <=> beta-D-Glucose (R01602, EC 5.1.3.3). Catalysed by aldose 1-epimerase: GALM.
* beta-D-Glucose <=> beta-D-Glucose 6-phosphate. ATP + beta-D-Glucose <=> ADP + beta-D-Glucose 6-phosphate (R01600, EC 2.7.1.1, 2.7.1.2). Catalysed by hexokinase: HK1, HKDC1, HK3, HK2; glucokinase: GCK.
* beta-D-Glucose <=> beta-D-Glucose 6-phosphate. beta-D-Glucose + ADP <=> beta-D-Glucose 6-phosphate + AMP (R09086, EC 2.7.1.147). Catalysed by ADP-dependent glucokinase: ADPGK.
* alpha-D-Glucose <=> Dextrin. Dextrin + H2O <=> D-Glucose + Dextrin (R01791, EC 3.2.1.10, 3.2.1.3). Catalysed by sucrase-isomaltase: SI (116753068); maltase-glucoamylase: MGAM (116759211).
* alpha-D-Glucose 6-phosphate <=> alpha-D-Glucose. alpha-D-Glucose 6-phosphate + H2O <=> alpha-D-Glucose + Orthophosphate (R01788, EC 3.1.3.9). Catalysed by glucose-6-phosphatase: 116739361, G6PC1 (116745075), G6PC3 (116746427), G6PC2 (116756289).
* (Man)1 (Ser/Thr)1 <=> (GlcNAc)1 (Man)1 (Ser/Thr)1. UDP-N-acetyl-D-glucosamine + G13027 <=> UDP + G13026 (R07619, EC 2.4.1.-). Catalysed by beta-1,2-N-acetylglucosaminyltransferase: POMGNT1 (116760417).
* (GlcNAc)1 (Man)1 (Ser/Thr)1 <=> (GlcNAc)2 (Man)1 (Ser/Thr)1. UDP-N-acetyl-D-glucosamine + G13026 <=> UDP + G13028 (R07621, EC 2.4.1.-). Catalysed by mannosyl alpha-1,6-glycoprotein beta-1,6-N-acetyl-glucosaminyltransferase, isozyme B: MGAT5B.
* CTP <=> CMP. CTP + H2O <=> CMP + Diphosphate (R00515, EC 3.6.1.9, 3.6.1.-). Catalysed by ectonucleotide pyrophosphatase/phosphodiesterase family member 1/3: ENPP3, ENPP1; putative bifunctional nucleoside triphosphate pyrophosphatase / methyltransferase: ASMTL (116746992).
* CMP <=> Cytidine. CMP + H2O <=> Cytidine + Orthophosphate (R00511, EC 3.1.3.5, 3.1.3.91). Catalysed by 5'-nucleotidase: NT5C2, NT5C, NT5M, NT5C1A, NT5DC4, NT5C1B; 5'-nucleotidase: NT5E; 7-methylguanosine nucleotidase: NT5C3B (116745725), NT5C3A (116759065).
* Cytidine <=> Uridine. Cytidine + H2O <=> Uridine + Ammonia (R01878, EC 3.5.4.5). Catalysed by cytidine deaminase: CDA (116745061).
* Malonate <=> Malonyl-CoA. ATP + Malonate + CoA <=> AMP + Diphosphate + Malonyl-CoA (R12300, EC 6.2.1.76, 6.2.1.-). Catalysed by malonyl-CoA/methylmalonyl-CoA synthetase: ACSF3.
* CMP <=> Cytidine. ATP + Cytidine <=> ADP + CMP (R00513, EC 2.7.1.48). Catalysed by uridine kinase: UCK1 (116755218), UCK2 (116763949).
* CMP <=> Cytidine. UTP + Cytidine <=> UDP + CMP (R00516). Catalysed by uridine kinase: UCK1, UCK2.
* CMP <=> Cytidine. GTP + Cytidine <=> GDP + CMP (R00517, EC 2.7.1.48). Catalysed by uridine kinase: UCK1, UCK2.
* CMP <=> Cytidine. dATP + Cytidine <=> dADP + CMP (R01548). Catalysed by uridine kinase: UCK1, UCK2.
* CMP <=> Cytidine. dGTP + Cytidine <=> dGDP + CMP (R02091). Catalysed by uridine kinase: UCK1, UCK2.
* CMP <=> Cytidine. dCTP + Cytidine <=> dCDP + CMP (R02371). Catalysed by uridine kinase: UCK1, UCK2.
* CMP <=> Cytidine. dUTP + Cytidine <=> dUDP + CMP (R02372). Catalysed by uridine kinase: UCK1, UCK2.
* CTP <=> CDP. CTP + H2O <=> CDP + Orthophosphate (R00569, EC 3.6.1.5). Catalysed by apyrase: ENTPD1, ENTPD8, ENTPD3.
* CDP <=> CMP. ATP + CMP <=> ADP + CDP (R00512, EC 2.7.4.14). Catalysed by UMP-CMP kinase: CMPK1; UMP-CMP kinase 2, mitochondrial: CMPK2.
* CDP <=> CMP. CDP + H2O <=> CMP + Orthophosphate (R00514, EC 3.6.1.5). Catalysed by apyrase: ENTPD1, ENTPD8, ENTPD3.
* dCTP <=> dCMP. dCTP + H2O <=> dCMP + Diphosphate (R01668, EC 3.6.1.12). Catalysed by dCTP diphosphatase: DCTPP1 (116739494).
* UTP <=> UDP. UTP + H2O <=> UDP + Orthophosphate (R00159, EC 3.6.1.5). Catalysed by apyrase: ENTPD1, ENTPD8, ENTPD3.
* dUDP <=> dUMP. ATP + dUMP <=> ADP + dUDP (R02098, EC 2.7.4.9). Catalysed by dTMP kinase: DTYMK.
* dUMP <=> dCMP. dCMP + H2O <=> dUMP + Ammonia (R01663, EC 3.5.4.12). Catalysed by dCMP deaminase: 116746309, DCTD (116746748).
* L-Lysine + Biotin <=> Biocytin. Biocytin + H2O <=> Biotin + L-Lysine (R01077, EC 3.5.1.12). Catalysed by biotinidase: BTD (116753297).
* D-Proline <=> 1-Pyrroline-2-carboxylate. D-Proline + Oxygen <=> 1-Pyrroline-2-carboxylate + Hydrogen peroxide (R02894, EC 1.4.3.3). Catalysed by D-amino-acid oxidase: DAO.
* Cadaverine <=> 5-Aminopentanal. Cadaverine + H2O + Oxygen <=> 5-Aminopentanal + Ammonia + Hydrogen peroxide (R06740, EC 1.4.3.21). Catalysed by primary-amine oxidase: AOC3 (116745068), AOC2 (116745069).
* (S)-2,3,4,5-Tetrahydropyridine-2-carboxylate <=> L-Pipecolate. L-Pipecolate + Oxygen <=> (S)-2,3,4,5-Tetrahydropyridine-2-carboxylate + Hydrogen peroxide (R02204, EC 1.5.3.7). Catalysed by sarcosine oxidase / L-pipecolate oxidase: PIPOX.
* L-Serine <=> D-Serine (R00589, EC 5.1.1.18). Catalysed by serine racemase: SRR (116745184).
* L-Serine <=> Dehydroalanine. L-Serine <=> Dehydroalanine + H2O (R00590, EC 4.3.1.17). Catalysed by L-serine/L-threonine ammonia-lyase: SDS, SDSL.
* L-Serine <=> L-Cysteine. L-Serine + Hydrogen sulfide <=> L-Cysteine + H2O (R00891, EC 4.2.1.22). Catalysed by cystathionine beta-synthase: CBS.
* L-Serine <=> 5,10-Methylenetetrahydromethanopterin. L-Serine + 5,6,7,8-Tetrahydromethanopterin <=> 5,10-Methylenetetrahydromethanopterin + Glycine + H2O (R09099, EC 2.1.2.1). Catalysed by glycine hydroxymethyltransferase: SHMT1, SHMT2.
* Chitin <=> N-Acetyl-D-glucosamine. Chitin + H2O <=> N-Acetyl-D-glucosamine + Chitin (R01206, EC 3.2.1.14). Catalysed by chitinase: CHIA (116757327), 116761280, CHIT1 (116762897).
* N-Acetyl-D-glucosamine <=> N-Acetyl-D-mannosamine (R01207, EC 5.1.3.8). Catalysed by N-acylglucosamine 2-epimerase: RENBP (116747008), 116747786.
* Chitin <=> Chitobiose. Chitin + H2O <=> Chitobiose + Chitin (R02334, EC 3.2.1.14). Catalysed by chitinase: CHIA, 116761280, CHIT1.
* Chitobiose <=> N-Acetyl-D-glucosamine. Chitobiose + H2O <=> 2 N-Acetyl-D-glucosamine (R00022, EC 3.2.1.52). Catalysed by hexosaminidase: HEXA, HEXB.
* Uroporphyrinogen I <=> Coproporphyrinogen I. Uroporphyrinogen I <=> Coproporphyrinogen I + 4 CO2 (R04972, EC 4.1.1.37). Catalysed by uroporphyrinogen decarboxylase: UROD.
* Heme <=> Biliverdin. Heme + 3 [Reduced NADPH---hemoprotein reductase] + 3 Oxygen <=> Biliverdin + CO + Fe2+ + 3 [Oxidized NADPH---hemoprotein reductase] + 3 H2O (R00311, EC 1.14.14.18). Catalysed by heme oxygenase 1: HMOX1 (116760927); heme oxygenase 2: HMOX2 (116740903).
* Heme <=> Cytochrome c. Cytochrome c <=> Apocytochrome c + Heme (R02480, EC 4.4.1.17). Catalysed by cytochrome c heme-lyase: 116747953.
* Heme <=> Heme O. Heme + H2O + trans,trans-Farnesyl diphosphate <=> Heme O + Diphosphate (R07411, EC 2.5.1.141). Catalysed by heme o synthase: 116745214.
* Heme O <=> Heme A. Heme O + H2O + 2 Acceptor <=> Heme A + 2 Reduced acceptor (R07412, EC 1.17.99.9). Catalysed by heme a synthase: COX15 (116741426).
* L-Proline <=> Hydroxyproline. L-Proline + 2-Oxoglutarate + Oxygen <=> Hydroxyproline + Succinate + CO2 (R01252, EC 1.14.11.2). Catalysed by prolyl 4-hydroxylase: P4HA1 (116741359), P4HA2 (116750557), P4HA3 (116758505).
* Hydroxyproline <=> L-1-Pyrroline-3-hydroxy-5-carboxylate. Hydroxyproline + NAD+ <=> L-1-Pyrroline-3-hydroxy-5-carboxylate + NADH + H+ (R03291, EC 1.5.1.2). Catalysed by pyrroline-5-carboxylate reductase: PYCR3, PYCR1, PYCR2.
* Hydroxyproline <=> L-1-Pyrroline-3-hydroxy-5-carboxylate. Hydroxyproline + NADP+ <=> L-1-Pyrroline-3-hydroxy-5-carboxylate + NADPH + H+ (R03293, EC 1.5.1.2). Catalysed by pyrroline-5-carboxylate reductase: PYCR3, PYCR1, PYCR2.
* Hydroxyproline <=> L-1-Pyrroline-3-hydroxy-5-carboxylate. Hydroxyproline + Quinone <=> L-1-Pyrroline-3-hydroxy-5-carboxylate + Hydroquinone (R03295, EC 1.5.5.3). Catalysed by hydroxyproline dehydrogenase: PRODH2 (116744597).
* alpha-D-Ribose 1-phosphate <=> D-Ribose 5-phosphate (R01057, EC 5.4.2.2, 5.4.2.7). Catalysed by phosphoglucomutase: PGM1; phosphoglucomutase / phosphopentomutase: PGM2.
* UMP <=> UTP. UTP + H2O <=> UMP + Diphosphate (R00662, EC 3.6.1.9, 3.6.1.-). Catalysed by ectonucleotide pyrophosphatase/phosphodiesterase family member 1/3: ENPP3, ENPP1; putative bifunctional nucleoside triphosphate pyrophosphatase / methyltransferase: ASMTL.
* UMP <=> Uridine. UMP + H2O <=> Uridine + Orthophosphate (R00963, EC 3.1.3.5). Catalysed by 5'-nucleotidase: NT5C2, NT5C, NT5M, NT5C1A, NT5DC4, NT5C1B; 5'-nucleotidase: NT5E.
* UMP <=> Uridine. UTP + Uridine <=> UDP + UMP (R00967). Catalysed by uridine kinase: UCK1, UCK2.
* UMP <=> Uridine. GTP + Uridine <=> GDP + UMP (R00968, EC 2.7.1.48). Catalysed by uridine kinase: UCK1, UCK2.
* UMP <=> Uridine. ITP + Uridine <=> IDP + UMP (R00970). Catalysed by uridine kinase: UCK1, UCK2.
* UMP <=> Uridine. dGTP + Uridine <=> dGDP + UMP (R01880). Catalysed by uridine kinase: UCK1, UCK2.
* UMP <=> Uridine. dTTP + Uridine <=> dTDP + UMP (R02097). Catalysed by uridine kinase: UCK1, UCK2.
* UMP <=> Uridine. dCTP + Uridine <=> dCDP + UMP (R02327). Catalysed by uridine kinase: UCK1, UCK2.
* UMP <=> Uridine. dUTP + Uridine <=> dUDP + UMP (R02332). Catalysed by uridine kinase: UCK1, UCK2.
* Riboflavin <=> FMN. FMN + H2O <=> Riboflavin + Orthophosphate (R00548, EC 3.1.3.2). Catalysed by tartrate-resistant acid phosphatase type 5: ACP5 (116752078); low molecular weight phosphotyrosine protein phosphatase: 116751968, ACP1; lysosomal acid phosphatase: ACP2 (116757740).
* FAD <=> FMN. FAD + H2O <=> AMP + FMN (R00160, EC 3.6.1.9). Catalysed by ectonucleotide pyrophosphatase/phosphodiesterase family member 1/3: ENPP3, ENPP1.
* Thiamin diphosphate <=> Thiamin monophosphate. Thiamin diphosphate + H2O <=> Thiamin monophosphate + Orthophosphate (R00615, EC 3.6.1.15). Catalysed by nucleoside-triphosphatase: NTPCR.
* Thiamin diphosphate <=> Thiamin triphosphate. Thiamin triphosphate + H2O <=> Thiamin diphosphate + Orthophosphate (R00618, EC 3.6.1.28). Catalysed by thiamine-triphosphatase: THTPA (116749025).
* Thiamin diphosphate <=> Thiamin triphosphate. Thiamin diphosphate + ADP <=> Thiamin triphosphate + AMP (R11319, EC 2.7.4.3). Catalysed by adenylate kinase: 116748937, AK7, 116750611, AK5, AK8, AK1, AK2, AK4.
* 1-Phosphatidyl-D-myo-inositol <=> Inositol 1-phosphate. 1-Phosphatidyl-D-myo-inositol + H2O <=> Inositol 1-phosphate + 1,2-Diacyl-sn-glycerol (R03332, EC 3.1.4.11). Catalysed by phosphatidylinositol phospholipase C, gamma-1: PLCG1; phosphatidylinositol phospholipase C, delta: PLCD3, PLCD4, PLCD1; phosphatidylinositol phospholipase C, beta: PLCB1, PLCB4, PLCB2, PLCB3; phosphatidylinositol phospholipase C, gamma-2: PLCG2; phosphatidylinositol phospholipase C, epsilon: PLCE1; phosphatidylinositol phospholipase C, zeta: PLCZ1; phosphatidylinositol phospholipase C, eta: PLCH2, PLCH1.
* Inositol 1-phosphate <=> myo-Inositol. Inositol 1-phosphate + H2O <=> myo-Inositol + Orthophosphate (R01185, EC 3.1.3.25). Catalysed by myo-inositol-1(or 4)-monophosphatase: IMPA2, IMPA1, 116764534.
* myo-Inositol + CDP-diacylglycerol <=> 1-Phosphatidyl-D-myo-inositol. CDP-diacylglycerol + myo-Inositol <=> CMP + 1-Phosphatidyl-D-myo-inositol (R01802, EC 2.7.8.11). Catalysed by CDP-diacylglycerol--inositol 3-phosphatidyltransferase: 116738796, CDIPT (116740549).
* 1-Phosphatidyl-D-myo-inositol <=> 1-Phosphatidyl-1D-myo-inositol 3-phosphate. ATP + 1-Phosphatidyl-D-myo-inositol <=> ADP + 1-Phosphatidyl-1D-myo-inositol 3-phosphate (R03362, EC 2.7.1.137, 2.7.1.154). Catalysed by phosphatidylinositol 3-kinase: PIK3C3 (116738765); phosphatidylinositol-4-phosphate 3-kinase: PIK3C2B (116757420), PIK3C2A (116758613), PIK3C2G (116761360).
* 1-Phosphatidyl-D-myo-inositol <=> 1-Phosphatidyl-1D-myo-inositol 3-phosphate. 1-Phosphatidyl-1D-myo-inositol 3-phosphate + H2O <=> 1-Phosphatidyl-D-myo-inositol + Orthophosphate (R03363, EC 3.1.3.64, 3.1.3.67). Catalysed by myotubularin: MTM1 (116747834); phosphatidylinositol-3,4,5-trisphosphate 3-phosphatase and dual-specificity protein phosphatase PTEN: PTEN (116741761).
* 1-Phosphatidyl-D-myo-inositol <=> 1-Phosphatidyl-1D-myo-inositol 4-phosphate. 1-Phosphatidyl-1D-myo-inositol 4-phosphate + H2O <=> 1-Phosphatidyl-D-myo-inositol + Orthophosphate (R11680, EC 3.1.3.-). Catalysed by phosphatidylinositol 4-phosphatase: 116742282, SACM1L (116761800); phosphatidylinositol 4-phosphatase: INPP5F (116741263).
* 1-Phosphatidyl-1D-myo-inositol 4-phosphate <=> 1-Phosphatidyl-D-myo-inositol 4,5-bisphosphate. 1-Phosphatidyl-D-myo-inositol 4,5-bisphosphate + H2O <=> 1-Phosphatidyl-1D-myo-inositol 4-phosphate + Orthophosphate (R04404, EC 3.1.3.36). Catalysed by inositol polyphosphate 5-phosphatase INPP5B/F: OCRL (116747776), INPP5B (116761310); inositol polyphosphate 5-phosphatase INPP5E: INPP5E (116755628); synaptojanin: SYNJ1 (116752777), SYNJ2 (116763216).
* 1-Phosphatidyl-1D-myo-inositol 4-phosphate <=> 1-Phosphatidyl-1D-myo-inositol 3,4-bisphosphate. ATP + 1-Phosphatidyl-1D-myo-inositol 4-phosphate <=> ADP + 1-Phosphatidyl-1D-myo-inositol 3,4-bisphosphate (R05795, EC 2.7.1.154). Catalysed by phosphatidylinositol-4-phosphate 3-kinase: PIK3C2B, PIK3C2A, PIK3C2G.
* 1-Phosphatidyl-1D-myo-inositol 3,4-bisphosphate <=> 1-Phosphatidyl-1D-myo-inositol 3-phosphate. 1-Phosphatidyl-1D-myo-inositol 3,4-bisphosphate + H2O <=> 1-Phosphatidyl-1D-myo-inositol 3-phosphate + Orthophosphate (R07299, EC 3.1.3.66). Catalysed by inositol polyphosphate-4-phosphatase: INPP4B, INPP4A.
* (GlcN)1 (Ino-P)1 <=> 6-(alpha-D-glucosaminyl)-1D-myo-inositol. G00144 + H2O <=> 6-(alpha-D-glucosaminyl)-1D-myo-inositol + Phosphatidate (R06623, EC 3.1.4.50). Catalysed by glycosylphosphatidylinositol phospholipase D: GPLD1 (116761576).
* (GlcN)1 (Ino(acyl)-P)1 (Man)3 (EtN)1 (P)1 <=> (GlcN)1 (Ino(acyl)-P)1 (Man)4 (EtN)1 (P)1. Dolichyl phosphate D-mannose + G00149 <=> Dolichyl phosphate + G00140 (R07129, EC 2.4.1.-). Catalysed by GPI mannosyltransferase 4: PIGZ (116752788).
* (GlcN)1 (Ino(acyl)-P)1 (Man)4 (EtN)1 (P)1 <=> (GlcN)1 (Ino(acyl)-P)1 (Man)4 (EtN)2 (P)2. Phosphatidylethanolamine + G00140 <=> 1,2-Diacyl-sn-glycerol + G00141 (R05923, EC 2.7.-.-). Catalysed by GPI ethanolamine phosphate transferase 2/3 subunit F: PIGF; GPI ethanolamine phosphate transferase 3 subunit O: PIGO.
* (GlcN)1 (Ino(acyl)-P)1 (Man)4 (EtN)2 (P)2 <=> (GlcN)1 (Ino(acyl)-P)1 (Man)4 (EtN)3 (P)3. Phosphatidylethanolamine + G00141 <=> 1,2-Diacyl-sn-glycerol + G00151 (R05924, EC 2.7.-.-). Catalysed by GPI ethanolamine phosphate transferase 2/3 subunit F: PIGF; ethanolamine phosphate transferase 2 subunit G: PIGG.
* Menaquinone <=> Menaquinol. Menaquinone + H+ + NADH <=> Menaquinol + NAD+ (R02964, EC 1.6.5.2). Catalysed by NAD(P)H dehydrogenase (quinone): NQO1 (116744682).
* 2-Polyprenyl-6-methoxyphenol <=> 2-Polyprenyl-6-methoxy-1,4-benzoquinone. 2-Polyprenyl-6-methoxyphenol + Oxygen <=> 2-Polyprenyl-6-methoxy-1,4-benzoquinone + H2O (R08773, EC 1.14.13.-). Catalysed by 4-hydroxy-3-polyprenylbenzoate 5-hydroxylase / 2-methoxy-6-polyprenylphenol 4-hydroxylase: COQ6.
* 2-Polyprenyl-6-methoxy-1,4-benzoquinone <=> 2-Polyprenyl-3-methyl-6-methoxy-1,4-benzoquinone. 2-Polyprenyl-6-methoxy-1,4-benzoquinone + S-Adenosyl-L-methionine <=> 2-Polyprenyl-3-methyl-6-methoxy-1,4-benzoquinone + S-Adenosyl-L-homocysteine (R08774). Catalysed by 2-methoxy-6-polyprenyl-1,4-benzoquinol methylase: COQ5.
* 2-Polyprenyl-3-methyl-6-methoxy-1,4-benzoquinone <=> 2-Polyprenyl-3-methyl-5-hydroxy-6-methoxy-1,4-benzoquinone. 2-Polyprenyl-3-methyl-6-methoxy-1,4-benzoquinone + Reduced acceptor + Oxygen <=> 2-Polyprenyl-3-methyl-5-hydroxy-6-methoxy-1,4-benzoquinone + Acceptor + H2O (R08775, EC 1.14.13.-). Catalysed by 3-demethoxyubiquinol 3-hydroxylase: COQ7.
* L-Homocysteine <=> L-Methionine. S-Methyl-L-methionine + L-Homocysteine <=> 2 L-Methionine (R11063, EC 2.1.1.10). Catalysed by homocysteine S-methyltransferase: BHMT2 (116752241).
* UDP-glucose <=> D-Glucose 1-phosphate. UDP-glucose + H2O <=> UMP + D-Glucose 1-phosphate (R00287, EC 3.6.1.9). Catalysed by ectonucleotide pyrophosphatase/phosphodiesterase family member 1/3: ENPP3, ENPP1.
* Sucrose <=> D-Glucose + D-Fructose. Sucrose + H2O <=> D-Fructose + D-Glucose (R00801, EC 3.2.1.10, 3.2.1.20, 3.2.1.48). Catalysed by sucrase-isomaltase: SI; maltase-glucoamylase: MGAM; lysosomal alpha-glucosidase: GAA (116745759); neutral alpha-glucosidase C: GANC (116747282).
* D-Glucose 1-phosphate <=> alpha-D-Glucose 1,6-bisphosphate. 3-Phospho-D-glyceroyl phosphate + D-Glucose 1-phosphate <=> 3-Phospho-D-glycerate + alpha-D-Glucose 1,6-bisphosphate (R01660, EC 2.7.1.106). Catalysed by glucose-1,6-bisphosphate synthase: PGM2L1 (116758590).
* UDP-glucuronate <=> D-Glucuronate. UDP-glucuronate + H2O <=> UDP + D-Glucuronate (R08615, EC 2.4.1.17). Catalysed by glucuronosyltransferase: 116753975, 116754756, 116754758, 116757118.
* D-Glucuronolactone <=> D-Glucarate. D-Glucuronolactone + NAD+ + 2 H2O <=> D-Glucarate + NADH + H+ (R02957, EC 1.2.1.3). Catalysed by aldehyde dehydrogenase (NAD+): ALDH2, ALDH3A2, ALDH1B1; aldehyde dehydrogenase family 9 member A1: ALDH9A1; aldehyde dehydrogenase family 7 member A1: ALDH7A1.
* L-Arabitol <=> L-Arabinose. L-Arabitol + NAD+ <=> L-Arabinose + NADH + H+ (R01758, EC 1.1.1.21). Catalysed by aldehyde reductase: 116759121, 116759585.
* L-Arabitol <=> L-Arabinose. L-Arabitol + NADP+ <=> L-Arabinose + NADPH + H+ (R01759, EC 1.1.1.21). Catalysed by aldehyde reductase: 116759121, 116759585.
* (GlcNAc)3 (Man)3 (Asn)1 <=> (GlcNAc)3 (LFuc)1 (Man)3 (Asn)1. GDP-L-fucose + G00014 <=> GDP + G10770 (R09319, EC 2.4.1.68). Catalysed by glycoprotein 6-alpha-L-fucosyltransferase: FUT8.
* (Gal)1 (GlcNAc)3 (LFuc)1 (Man)3 (Asn)1 <=> (Gal)1 (GlcNAc)2 (LFuc)1 (Man)3 (Asn)1. G13057 + H2O <=> N-Acetyl-D-glucosamine + G13058 (R09323, EC 3.2.1.52). Catalysed by hexosaminidase: HEXD (116745096).
